Folate metabolism in Pseudomonas fragi F1794
Subsystem of AGORA2 Pseudomonas fragi F1794, a genome-scale metabolic model of Pseudomonas fragi F1794, version 2.01. It holds 20 reactions and 18 genes.
Reactions are grouped by the subsystem they have in other AGORA2 strains.

1. 4-amino-4-deoxychorismate synthase (ADCS), EC 2.6.1.85
   chorismate + L-glutamine -> 4-amino-4-deoxychorismate + L-glutamate  (cytoplasm)
   Genes: CJU80_RS20845 or CJU80_RS20845 or CJU80_RS22000

2. 4-aminobenzoate synthase (ADCL), EC 4.1.3.38
   4-amino-4-deoxychorismate -> 4-Aminobenzoate + proton + Pyruvate  (cytoplasm)
   Genes: CJU80_RS22345

3. dihydropteroate synthase (DHPS), EC 2.5.1.15
   2-Amino-4-hydroxy-6-hydroxymethyl-7,8-dihydropteridine + 4-Aminobenzoate -> Dihydropteroate + Water  (cytoplasm)
   Genes: CJU80_RS12530

4. dihydrofolate synthase (DHFS), EC 6.3.2.12
   ATP + Dihydropteroate + L-glutamate -> ADP + 7,8-Dihydrofolate + proton + hydrogenphosphate  (cytoplasm)
   Genes: CJU80_RS13585 and CJU80_RS13585

5. dihydrofolate reductase (DHFOR2), EC 1.5.1.3
   7,8-Dihydrofolate + Nicotinamide adenine dinucleotide phosphate <-> Folate + Nicotinamide adenine dinucleotide phosphate - reduced  (cytoplasm)
   Genes: CJU80_RS06705 or CJU80_RS02385

6. Dihydrofolate Reductase (DHFR), EC 1.5.1.3
   7,8-Dihydrofolate + proton + Nicotinamide adenine dinucleotide phosphate - reduced <-> Nicotinamide adenine dinucleotide phosphate + 5,6,7,8-Tetrahydrofolate  (cytoplasm)
   Genes: CJU80_RS06705 or CJU80_RS02385

7. TetrahydrofolateL-glutamate gamma-ligase (ADP-forming) (FPGS_tm), EC 6.3.2.17
   ATP + L-glutamate + 5,6,7,8-Tetrahydrofolate -> ADP + proton + hydrogenphosphate + Tetrahydrofolyl-[Glu](2)  (cytoplasm)
   Genes: CJU80_RS13585 and CJU80_RS13585

8. dihydropteroate synthase (FOLD3), EC 2.5.1.15
   2-Amino-4-hydroxy-6-hydroxymethyl-7,8-dihydropteridine diphosphate + 4-Aminobenzoate -> Dihydropteroate + Diphosphate  (cytoplasm)
   Genes: CJU80_RS12530

9. Folylpolyglutamate Synthetase (10Fthf) (FPGS7), EC 6.3.2.17
   10-Formyltetrahydrofolate + ATP + 4 L-glutamate -> 10-formyltetrahydrofolate-[Glu](5) + ADP + 3 Water + proton + hydrogenphosphate  (cytoplasm)
   Genes: CJU80_RS13585 and CJU80_RS13585

10. dihydroneopterin aldolase (DHNPA), EC 4.1.2.25
   Dihydroneopterin -> 2-Amino-4-hydroxy-6-hydroxymethyl-7,8-dihydropteridine + glycolaldehyde  (cytoplasm)
   Genes: CJU80_RS20735

11. 2-amino-4-hydroxy-6-hydroxymethyldihydropteridine diphosphokinase (HPPK), EC 2.7.6.3
   2-Amino-4-hydroxy-6-hydroxymethyl-7,8-dihydropteridine + ATP -> 2-Amino-4-hydroxy-6-hydroxymethyl-7,8-dihydropteridine diphosphate + AMP + proton  (cytoplasm)
   Genes: CJU80_RS20740 or CJU80_RS12635

12. 5-Formethyltetrahydrofolate Cyclo-Ligase (FTHFCL), EC 6.3.3.2
   5-formyltetrahydrofolate(2-) + ATP -> ADP + 5,10-Methenyltetrahydrofolate + hydrogenphosphate  (cytoplasm)
   Genes: CJU80_RS01855

13. Methenyltetrahydrofolate Cyclohydrolase (MTHFC), EC 3.5.4.9
   Water + 5,10-Methenyltetrahydrofolate <-> 10-Formyltetrahydrofolate + proton  (cytoplasm)
   Genes: CJU80_RS18500 and CJU80_RS18500

14. formyltetrahydrofolate deformylase (FTHFD), EC 3.5.1.10
   10-Formyltetrahydrofolate + Water -> Formate + proton + 5,6,7,8-Tetrahydrofolate  (cytoplasm)
   Genes: CJU80_RS21705 or CJU80_RS17800

15. Methylenetetrahydrofolate Dehydrogenase (NADP) (MTHFD), EC 1.5.1.5
   5,10-Methylenetetrahydrofolate + Nicotinamide adenine dinucleotide phosphate <-> 5,10-Methenyltetrahydrofolate + Nicotinamide adenine dinucleotide phosphate - reduced  (cytoplasm)
   Genes: CJU80_RS18500 and CJU80_RS18500

16. methylenetetrahydrofolate reductase NADPH2 (METFR), EC 1.5.1.20
   5-Methyltetrahydrofolate + Nicotinamide adenine dinucleotide phosphate <-> 2 proton + 5,10-Methylenetetrahydrofolate + Nicotinamide adenine dinucleotide phosphate - reduced  (cytoplasm)
   Genes: CJU80_RS21915

17. GTP 7, 8-8, 9-Dihydrolase (r0120), EC 3.5.4.16
   GTP + Water -> Formamidopyrimidine nucleoside triphosphate  (cytoplasm)
   Genes: CJU80_RS06710 or CJU80_RS21375 or CJU80_RS03825

18. Formamidopyrimidine Nucleoside Triphosphate 7, 8-8, 9-Dihydrolase (r0775), EC 3.5.4.16
   Formamidopyrimidine nucleoside triphosphate + Water -> 2,5-Diaminopyrimidine nucleoside triphosphate + Formate + proton  (cytoplasm)
   Genes: CJU80_RS21375 or CJU80_RS06710 or CJU80_RS03825

19. GTP 7, 8-8, 9-Dihydrolase (r0777), EC 3.5.4.16
   2,5-Diaminopyrimidine nucleoside triphosphate -> 2,5-Diamino-6-(5-triphosphoryl-3,4-trihydroxy-2-oxopentyl)- amino-4-oxopyrimidine  (cytoplasm)
   Genes: CJU80_RS21375 or CJU80_RS06710 or CJU80_RS03825

20. 2-Amino-4-Hydroxy-6- (Erythro-1, 2, 3-Trihydroxypropyl) Dihydropteridine Triphosphate 7, 8-8, 9-Dihydrolase (r0708), EC 3.5.4.16
   7,8-dihydroneopterin 3-triphosphate(4-) + Water -> 2,5-Diamino-6-(5-triphosphoryl-3,4-trihydroxy-2-oxopentyl)- amino-4-oxopyrimidine  (cytoplasm)
   Genes: CJU80_RS21375 or CJU80_RS06710 or CJU80_RS03825

Genes: CJU80_RS22345, CJU80_RS20845, CJU80_RS22000, CJU80_RS06705, CJU80_RS02385, CJU80_RS13585, CJU80_RS20735, CJU80_RS12530, CJU80_RS01855, CJU80_RS21705, CJU80_RS17800, CJU80_RS20740, CJU80_RS12635, CJU80_RS21915, CJU80_RS18500, CJU80_RS06710, CJU80_RS21375, CJU80_RS03825